metaCycRxns (SysBioChalmers/RAVEN): thyroid hormone metabolism II (via conjugation and/or degradation)
Organism: an organism or community that the file does not name
15 reactions.

reaction | equation | compartment | EC | gene rule | PMID
RXN-10614 | 3,3',5,5'-tetraiodo-L-thyronine + 3-phosphoadenylylsulfate -> Adenosine 3-5-bisphosphate + L-tyrosine, O-(3,5-diiodo-4-(sulfooxy)phenyl)-3,5-diiodo- + H+ | several | 2.8.2.1 | - | -
RXN-10612 | 3,3',5,5'-tetraiodo-L-thyronine -> 3-iodothyronamine | several | - | - | -
RXN-10610 | 3,3',5,5'-tetraiodo-L-thyronine -> TA4 | several | - | - | -
RXN-10617 | TA4 + UDPglucuronate -> tetraiodothyroacetate ester glucuronide + UDP | several | 2.4.1.17 | - | -
RXN-10616 | TA4 + UDPglucuronate -> tetraiodothyroacetate ether glucuronide + H+ + UDP | several | 2.4.1.17 | - | -
RXN-10608 | 3,3',5,5'-tetraiodo-L-thyronine + UDPglucuronate -> L-thyroxine acyl beta-D-glucuronide + H+ + UDP | several | 2.4.1.17 | - | -
RXN-10606 | 3,3',5,5'-tetraiodo-L-thyronine + UDPglucuronate -> L-thyroxine phenolic beta-D-glucuronide + H+ + UDP | several | 2.4.1.17 | - | -
THYROXINE-DEIODINASE-RXN: L-thyroxine iodohydrolase (reducing) | A(H2) + 3,3',5,5'-tetraiodo-L-thyronine -> an oxidized electron carrier + I- + T3 + H+ | several | 1.21.99.4 | - | -
RXN-10615 | T3 + 3-phosphoadenylylsulfate -> Adenosine 3-5-bisphosphate + (2S)-2-amino-3-{3,5-diiodo-4-[3-iodo-4-(sulfooxy)phenoxy]phenyl}propanoic acid + H+ | several | 2.8.2.1 | - | -
RXN-10613 | T3 -> p-(p-(2-aminoethyl)phenoxy)phenol | several | - | - | -
RXN-10611 | T3 -> 3,3',5-triiodothyroacetate | several | - | - | -
RXN-10619 | 3,3',5-triiodothyroacetate + UDPglucuronate -> triiodothyroacetate ether glucuronide + H+ + UDP | several | 2.4.1.17 | - | -
RXN-10618 | 3,3',5-triiodothyroacetate + UDPglucuronate -> triiodothyroacetate ester glucuronide + UDP | several | 2.4.1.17 | - | -
RXN-10609 | T3 + UDPglucuronate -> 3,5,3'-triiodo-L-thyronine acyl beta-D-glucuronide + H+ + UDP | several | 2.4.1.17 | - | -
RXN-10607 | T3 + UDPglucuronate -> 3,5,3'-triiodo-L-thyronine phenolic beta-D-glucuronide + H+ + UDP | several | 2.4.1.17 | - | -